Path2Models BMID000000141191: genome-scale metabolic model of Acidaminococcus fermentans (strain ATCC 25085 / DSM 20731 / VR4)
Generated automatically from KEGG and MetaCyc with the SuBliMinaL Toolbox for the Path2Models project (PMID 24180668). The file also holds 1404 placeholder transport steps without genes, one for each metabolite, which are not listed.

The model has 1388 reactions, 2745 metabolites and 952 genes. Metabolites by compartment: intracellular 1356, extracellular 1356, biomass 33.
The model assigns no subsystems; reactions are grouped by the KEGG pathway of their KEGG reaction, so a group may be only a fragment of its pathway. Arrows are two-way because the pipeline did not curate directions.

Subsystems (reactions, genes):
- Reactions with no subsystem: 543, 269
- Purine metabolism: 74, 87
- Pyrimidine metabolism: 67, 57
- Arginine and proline metabolism: 43, 54
- Cysteine and methionine metabolism: 40, 39
- Glycolysis / Gluconeogenesis: 34, 43
- Pyruvate metabolism: 33, 43
- Phenylalanine, tyrosine and tryptophan biosynthesis: 30, 41
- Glycine, serine and threonine metabolism: 29, 45
- Amino sugar and nucleotide sugar metabolism: 27, 35
- Fatty acid biosynthesis: 27, 6
- Aminoacyl-tRNA biosynthesis: 26, 49
- Glyoxylate and dicarboxylate metabolism: 25, 33
- One carbon pool by folate: 25, 27
- Valine, leucine and isoleucine biosynthesis: 24, 23
- Alanine, aspartate and glutamate metabolism: 23, 36
- Methane metabolism: 22, 39
- Pentose phosphate pathway: 22, 22
- Carbon fixation pathways in prokaryotes: 21, 50
- Porphyrin and chlorophyll metabolism: 21, 14
- Citrate cycle (TCA cycle): 20, 31
- Butanoate metabolism: 20, 32
- Carbon fixation in photosynthetic organisms: 19, 24
- Pantothenate and CoA biosynthesis: 19, 25
- Terpenoid backbone biosynthesis: 18, 26
- Lysine biosynthesis: 18, 31
- Histidine metabolism: 17, 28
- Lipopolysaccharide biosynthesis: 17, 21
- Nicotinate and nicotinamide metabolism: 16, 16
- Starch and sucrose metabolism: 15, 20
- Glutathione metabolism: 15, 12
- Peptidoglycan biosynthesis: 15, 20
- Vitamin B6 metabolism: 15, 7
- Folate biosynthesis: 15, 17
- Fructose and mannose metabolism: 13, 14
- Phenylalanine metabolism: 13, 10
- Galactose metabolism: 12, 11
- Benzoate degradation: 12, 20
- Nitrogen metabolism: 12, 17
- Thiamine metabolism: 12, 16
- Riboflavin metabolism: 12, 17
- Valine, leucine and isoleucine degradation: 11, 11
- Glycerophospholipid metabolism: 11, 15
- Sulfur metabolism: 9, 10
- Selenocompound metabolism: 9, 9
- Aminobenzoate degradation: 9, 5
- Biotin metabolism: 9, 9
- Fatty acid degradation: 8, 10
- Lysine degradation: 7, 9
- Cyanoamino acid metabolism: 7, 7
- Tyrosine metabolism: 7, 7
- D-Glutamine and D-glutamate metabolism: 7, 19
- Propanoate metabolism: 6, 7
- Glycerolipid metabolism: 6, 8
- alpha-Linolenic acid metabolism: 6, 3
- Steroid degradation: 6, 1
- Ascorbate and aldarate metabolism: 5, 8
- Tryptophan metabolism: 5, 10
- Tropane, piperidine and pyridine alkaloid biosynthesis: 5, 5
- Pentose and glucuronate interconversions: 4, 10
- Biosynthesis of unsaturated fatty acids: 4, 4
- Taurine and hypotaurine metabolism: 4, 11
- C5-Branched dibasic acid metabolism: 4, 9
- Polyketide sugar unit biosynthesis: 4, 8
- Streptomycin biosynthesis: 4, 8
- Fatty acid elongation: 3, 6
- Glucosinolate biosynthesis: 3, 2
- Xylene degradation: 3, 1
- beta-Alanine metabolism: 2, 3
- Novobiocin biosynthesis: 2, 5
- Isoquinoline alkaloid biosynthesis: 2, 4
- D-Alanine metabolism: 2, 5
- Chloroalkane and chloroalkene degradation: 2, 1
- Naphthalene degradation: 2, 1
- Styrene degradation: 2, 3
- Retinol metabolism: 2, 1
- Dioxin degradation: 2, 1
- Butirosin and neomycin biosynthesis: 2, 6
- Inositol phosphate metabolism: 1, 2
- Synthesis and degradation of ketone bodies: 1, 2
- Ubiquinone and other terpenoid-quinone biosynthesis: 1, 4
- Caprolactam degradation: 1, 2
- Benzoxazinoid biosynthesis: 1, 3
- Biosynthesis of vancomycin group antibiotics: 1, 2
- Arachidonic acid metabolism: 1, 2
- Zeatin biosynthesis: 1, 1
- Phosphonate and phosphinate metabolism: 1, 1
- Penicillin and cephalosporin biosynthesis: 1, 1
- Biosynthesis of ansamycins: 1, 1
- Geraniol degradation: 1, 1
- Polycyclic aromatic hydrocarbon degradation: 1, 0
- Toluene degradation: 1, 2
- Atrazine degradation: 1, 1
- Biosynthesis of type II polyketide products: 1, 2

Biomass reaction BIOMASS_REACTION: glycine + L-tyrosine zwitterion + L-aspartate(1-) + L-lysinium(1+) + L-threonine zwitterion + L-isoleucine zwitterion + L-leucine zwitterion + L-valine zwitterion + L-argininium(1+) + L-asparagine zwitterion + glutamate(1-) + L-glutamine zwitterion + L-proline + L-histidine zwitterion + L-alanine zwitterion + L-serine + L-cysteine zwitterion + L-methionine zwitterion + L-phenylalanine + L-tryptophan zwitterion + AMP + GMP(3-) + CMP + UMP(2-) + dAMP + dGMP(2-) + dCMP(2-) + dTMP + glycogen + ATP => ADP + phosphate + biomass